Pathway: Pentose and glucuronate interconversions - Azospirillum sp. TSA2s
KEGG pathway azp00040
Organism: Azospirillum sp. TSA2s (Prokaryotes > Bacteria > Alphaproteobacteria > Azospirillum)
The steps and any description are KEGG's general ones. This genome's genes are matched to them by orthology.
Only part of this genome's gene assignments is listed here.
Class: Metabolism > Carbohydrate metabolism

Reactions:
  D-Xylulose <=> D-Xylulose 5-phosphate. ATP + D-Xylulose <=> ADP + D-Xylulose 5-phosphate (R01639, EC 2.7.1.17). Catalysed by xylulokinase: xylB (E6C67_04565).
  D-Glucose 1-phosphate => UDP-glucose. UTP + D-Glucose 1-phosphate <=> Diphosphate + UDP-glucose (R00289, EC 2.7.7.9). Catalysed by UTP--glucose-1-phosphate uridylyltransferase: galU (E6C67_00130).
  D-Glucuronate <=> D-Fructuronate (R01482, EC 5.3.1.12). Catalysed by glucuronate isomerase: uxaC (E6C67_01130).
  D-Galacturonate <=> D-Tagaturonate (R01983, EC 5.3.1.12). Catalysed by glucuronate isomerase: uxaC.
  2,5-Dioxopentanoate => 2-Oxoglutarate. 2,5-Dioxopentanoate + NAD+ + H2O <=> 2-Oxoglutarate + NADH + H+ (R11768, EC 1.2.1.-). Catalysed by alpha-ketoglutaric semialdehyde dehydrogenase: E6C67_36775.
  D-Xylose <=> D-Xylulose (R01432, EC 5.3.1.5). Catalysed by xylose isomerase: xylA (E6C67_04560).
  2-Dehydro-3-deoxy-D-gluconate <=> (4S)-4,6-Dihydroxy-2,5-dioxohexanoate. 2-Dehydro-3-deoxy-D-gluconate + NAD+ <=> (4S)-4,6-Dihydroxy-2,5-dioxohexanoate + NADH + H+ (R01542, EC 1.1.1.127). Catalysed by 2-dehydro-3-deoxy-D-gluconate 5-dehydrogenase: kduD (E6C67_01145).
  D-Ribulose 5-phosphate <=> D-Xylulose 5-phosphate (R01529, EC 5.1.3.1). Catalysed by ribulose-phosphate 3-epimerase: E6C67_07345.
